Fatty acid biosynthesis in an organism or community that the file does not name
Subsystem of gapfilled_cpd00015_c0 (C-CoMP-STC/GEM-mit1002), a genome-scale metabolic model of an organism or community that the file does not name. It holds 35 reactions and 18 genes.
The model file names no subsystems; reactions are grouped by the subsystem or pathway that their identifiers have in BiGG, VMH, KEGG or MetaCyc, so a group may be only a fragment of its pathway.

- (R)-3-Hydroxyoctanoyl-[acyl-carrier protein] <-> H2O + (2E)-Octenoyl-[acp] in the cytosol. (3R)-3-Hydroxybutanoyl-[acyl-carrier-protein] hydro-lyase (EC 2.3.1.85, 2.3.1.86, 4.2.1.58), encoded by 1960 or 988.
- NADH + H+ + (2E)-Octenoyl-[acp] -> NAD + Octanoyl-ACP in the cytosol. Octanoyl-[acyl-carrier protein]:malonyl-CoA C-acyltransferase(decarboxylating, oxoacyl- and enoyl-reducing) (EC 1.3.1.9, 2.3.1.86), encoded by 3377.
- Octanoyl-ACP + Malonyl-acyl-carrierprotein- -> CO2 + 3-oxodecanoyl-acp + ACP in the cytosol. Octanoyl-[acyl-carrier protein]:malonyl-[acyl-carrier-protein] C-acyltransferase (decarboxylating) (EC 2.3.1.179, 2.3.1.180, 2.3.1.41), encoded by 2453 or 1666.
- NADP + (R)-3-Hydroxydecanoyl-[acyl-carrier protein] <-> NADPH + H+ + 3-oxodecanoyl-acp in the cytosol. (3R)-3-Hydroxydecanoyl-[acyl-carrier-protein]:NADP+ oxidoreductase (EC 1.1.1.100, 2.3.1.85, 2.3.1.86), encoded by 1664.
- CoA + H+ + hexadecanoyl-acp <-> Palmitoyl-CoA + ACP in the cytosol. [Acyl-carrier-protein] acetyltransferase, encoded by 1663.
- H+ + Malonyl-CoA + ACP <-> CoA + Malonyl-acyl-carrierprotein- in the cytosol. Malonyl-CoA:[acyl-carrier-protein] S-malonyltransferase (EC 2.3.1.39, 2.3.1.85, 2.3.1.86), encoded by 1665 or 1663.
- Butyryl-ACP + Malonyl-acyl-carrierprotein- -> CO2 + 3-Oxohexanoyl-[acp] + ACP in the cytosol. butyryl-[acyl-carrier protein]:malonyl-[acyl-carrier-protein] C-acyltransferase (decarboxylating) (EC 2.3.1.179, 2.3.1.180, 2.3.1.41), encoded by 2453 or 1666.
- NADP + D-3-Hydroxyhexanoyl-[acp] <-> NADPH + 3-Oxohexanoyl-[acp] in the cytosol. (3R)-3-Hydroxyhexanoyl-[acyl-carrier-protein]:NADP+ oxidoreductase (EC 1.1.1.100, 2.3.1.85, 2.3.1.86), encoded by 1664.
- Acetyl-CoA + ACP <-> CoA + Acetyl-ACP in the cytosol. acetyl-CoA:[acyl-carrier-protein] S-acetyltransferase (EC 2.3.1.179, 2.3.1.180, 2.3.1.38), encoded by 1665.
- Malonyl-acyl-carrierprotein- + Acetyl-ACP -> CO2 + Acetoacetyl-ACP + ACP in the cytosol. Acyl-[acyl-carrier-protein]:malonyl-[acyl-carrier-protein] C-acyltransferase (decarboxylating) (EC 2.3.1.179, 2.3.1.180, 2.3.1.41), encoded by 2453 or 1666.
- NADP + (R)-3-Hydroxybutanoyl-[acyl-carrier protein] <-> NADPH + Acetoacetyl-ACP in the cytosol. (3R)-3-Hydroxybutanoyl-[acyl-carrier protein]:NADP+ oxidoreductase (EC 1.1.1.100, 2.3.1.85, 2.3.1.86), encoded by 1664.
- H+ + Hexanoyl-ACP + Malonyl-acyl-carrierprotein- -> CO2 + 3-oxooctanoyl-acp + ACP in the cytosol. hexanoyl-[acyl-carrier protein]:malonyl-[acyl-carrier-protein] C-acyltransferase (decarboxylating) (EC 2.3.1.179, 2.3.1.180, 2.3.1.41), encoded by 2453 or 1666.
- NADP + (R)-3-Hydroxyoctanoyl-[acyl-carrier protein] <-> NADPH + H+ + 3-oxooctanoyl-acp in the cytosol. (3R)-3-Hydroxyoctanoyl-[acyl-carrier-protein]:NADP+ oxidoreductase (EC 1.1.1.100, 2.3.1.85, 2.3.1.86), encoded by 1664.
- Acetyl-CoA + Malonyl-acyl-carrierprotein- -> CoA + CO2 + Acetoacetyl-ACP in the cytosol. FabH (EC 2.3.1.180), encoded by 1662.
- Decanoyl-ACP + Malonyl-acyl-carrierprotein- -> CO2 + 3-oxododecanoyl-acp + ACP in the cytosol. Decanoyl-[acyl-carrier protein]:malonyl-[acyl-carrier-protein] C-acyltransferase (decarboxylating) (EC 2.3.1.179, 2.3.1.180, 2.3.1.41), encoded by 2453 or 1666.
- NADP + D-3-Hydroxydodecanoyl-[acp] <-> NADPH + 3-oxododecanoyl-acp in the cytosol. (3R)-3-Hydroxydodecanoyl-[acyl-carrier-protein]:NADP+ oxidoreductase (EC 1.1.1.100, 2.3.1.85, 2.3.1.86), encoded by 1664.
- Dodecanoyl-ACP + Malonyl-acyl-carrierprotein- -> CO2 + 3-oxotetradecanoyl-acp + ACP in the cytosol. dodecanoyl-[acyl-carrier-protein]:malonyl-[acyl-carrier-protein] C-acyltransferase (decarboxylating) (EC 2.3.1.179, 2.3.1.180, 2.3.1.41), encoded by 2453 or 1666.
- NADP + HMA <-> NADPH + 3-oxotetradecanoyl-acp in the cytosol. (3R)-3-Hydroxytetradecanoyl-[acyl-carrier-protein]:NADP+ oxidoreductase (EC 1.1.1.100, 2.3.1.85, 2.3.1.86), encoded by 1664.
- Myristoyl-ACP + Malonyl-acyl-carrierprotein- -> CO2 + 3-oxohexadecanoyl-acp + ACP in the cytosol. Tetradecanoyl-[acyl-carrier protein]:malonyl-[acyl-carrier-protein] C-acyltransferase (decarboxylating) (EC 2.3.1.179, 2.3.1.180, 2.3.1.41), encoded by 2453 or 1666.
- NADP + R-3-hydroxypalmitoyl-acyl-carrierprotein- <-> NADPH + 3-oxohexadecanoyl-acp in the cytosol. (3R)-3-Hydroxypalmitoyl-[acyl-carrier-protein]:NADP+ oxidoreductase (EC 1.1.1.100, 2.3.1.85, 2.3.1.86), encoded by 1664.
- (R)-3-Hydroxybutanoyl-[acyl-carrier protein] <-> H2O + But-2-enoyl-[acyl-carrier protein] in the cytosol. (3R)-3-Hydroxybutanoyl-[acyl-carrier-protein] hydro-lyase (EC 4.2.1.58), encoded by 988 or 1960.
- NADH + 2 H+ + But-2-enoyl-[acyl-carrier protein] -> NAD + Butyryl-ACP in the cytosol. Butyryl-[acyl-carrier protein]:malonyl-CoA C-acyltransferase(decarboxylating, oxoacyl- and enoyl-reducing) (EC 1.3.1.9, 2.3.1.86), encoded by 3377.
- HMA <-> H2O + (2E)-Tetradecenoyl-[acp] in the cytosol. (3R)-3-Hydroxypalmitoyl-[acyl-carrier-protein] hydro-lyase (EC 2.3.1.85, 2.3.1.86, 4.2.1.59), encoded by 1960.
- NADH + 2 H+ + (2E)-Tetradecenoyl-[acp] -> NAD + Myristoyl-ACP in the cytosol. Tetradecanoyl-[acyl-carrier protein]:malonyl-CoA C-acyltransferase(decarboxylating, oxoacyl- and enoyl-reducing) (EC 1.3.1.9, 2.3.1.86), encoded by 3377.
- D-3-Hydroxyhexanoyl-[acp] <-> H2O + (2E)-Hexenoyl-[acp] in the cytosol. (3R)-3-Hydroxybutanoyl-[acyl-carrier-protein] hydro-lyase (EC 2.3.1.85, 2.3.1.86, 4.2.1.58), encoded by 988 or 1960.
- NADH + H+ + (2E)-Hexenoyl-[acp] -> NAD + Hexanoyl-ACP in the cytosol. Hexanoyl-[acyl-carrier protein]:malonyl-CoA C-acyltransferase(decarboxylating, oxoacyl- and enoyl-reducing) (EC 1.3.1.9, 2.3.1.86), encoded by 3377.
- ATP + CoA + Palmitate -> PPi + AMP + H+ + Palmitoyl-CoA in the cytosol. Palmitate:CoA ligase (AMP-forming) (EC 6.2.1.3), encoded by 2502 or 3251 or 2279 or 2454 or 744 or 2455 or 781.
- D-3-Hydroxydodecanoyl-[acp] <-> H2O + (2E)-Dodecenoyl-[acp] in the cytosol. (3R)-3-Hydroxybutanoyl-[acyl-carrier-protein] hydro-lyase (EC 2.3.1.85, 2.3.1.86, 4.2.1.58), encoded by 988 or 1960.
- NADH + 2 H+ + (2E)-Dodecenoyl-[acp] -> NAD + Dodecanoyl-ACP in the cytosol. Dodecanoyl-[acyl-carrier protein]:malonyl-CoA C-acyltransferase(decarboxylating, oxoacyl- and enoyl-reducing) (EC 1.3.1.9, 2.3.1.86), encoded by 3377.
- ATP + Acetyl-CoA + H2CO3 -> ADP + Phosphate + H+ + Malonyl-CoA in the cytosol. Acetyl-CoA:carbon-dioxide ligase (ADP-forming) (EC 6.4.1.2), encoded by 993 or 2443.
- R-3-hydroxypalmitoyl-acyl-carrierprotein- <-> H2O + (2E)-Hexadecenoyl-[acp] in the cytosol. (3R)-3-Hydroxypalmitoyl-[acyl-carrier-protein] hydro-lyase (EC 2.3.1.85, 2.3.1.86, 4.2.1.61), encoded by 988 or 1960.
- NADH + H+ + (2E)-Hexadecenoyl-[acp] -> NAD + hexadecanoyl-acp in the cytosol. Hexadecanoyl-[acyl-carrier protein]:malonyl-CoA C-acyltransferase(decarboxylating, oxoacyl- and enoyl-reducing) (EC 1.3.1.9, 2.3.1.86), encoded by 3377.
- (R)-3-Hydroxydecanoyl-[acyl-carrier protein] <-> H2O + H+ + (2E)-Decenoyl-[acp] in the cytosol. (3R)-3-Hydroxybutanoyl-[acyl-carrier-protein] hydro-lyase (EC 2.3.1.85, 2.3.1.86, 4.2.1.58), encoded by 1960.
- NADH + 2 H+ + (2E)-Decenoyl-[acp] -> NAD + Decanoyl-ACP in the cytosol. Decanoyl-[acyl-carrier protein]:malonyl-CoA C-acyltransferase(decarboxylating, oxoacyl- and enoyl-reducing) (EC 1.3.1.9, 2.3.1.86), encoded by 3377.
- (2E)-Decenoyl-[acp] <-> cis-3-Decenoyl-[acyl-carrier protein] in the cytosol. decenoyl-[acyl-carrier-protein] delta2-trans-delta3-cis-isomerase (EC 5.3.3.14), encoded by 1960 or 1960.

Genes: 1960, 988, 2453, 1666, 3377, 1662, 1663, 1664, 1665, 2502, 3251, 2279, 2454, 744, 2455, 781, 993, 2443